Pathway: Citrate cycle (TCA cycle) - Candidate division SR1 bacterium RAAC1_SR1_1
KEGG pathway srb00020
Organism: Candidate division SR1 bacterium RAAC1_SR1_1 (Prokaryotes > Bacteria > Bacteria incertae sedis > unclassified Absconditabacteria)
Projected from a reference pathway through KEGG orthologs, so not all of it need apply to this organism.
Only part of this genome's gene assignments is listed here.
Class: Metabolism > Carbohydrate metabolism

[Reactions]
2-Oxoglutarate <=> Succinyl-CoA. 2 Reduced ferredoxin + Succinyl-CoA + CO2 + 2 H+ <=> 2 Oxidized ferredoxin + 2-Oxoglutarate + CoA (R01197, EC 1.2.7.11, 1.2.7.3). Catalysed by 2-oxoglutarate/2-oxoacid ferredoxin oxidoreductase subunit alpha: P148_SR1C001G0449; 2-oxoglutarate/2-oxoacid ferredoxin oxidoreductase subunit beta: P148_SR1C001G0450.
Pyruvate <=> Acetyl-CoA. 2 Reduced ferredoxin + Acetyl-CoA + CO2 + 2 H+ <=> 2 Oxidized ferredoxin + Pyruvate + CoA (R01196, EC 1.2.7.11). Catalysed by 2-oxoglutarate/2-oxoacid ferredoxin oxidoreductase subunit alpha: P148_SR1C001G0449; 2-oxoglutarate/2-oxoacid ferredoxin oxidoreductase subunit beta: P148_SR1C001G0450.
